One subsystem of W298_S161.asm1 (Gibbons-Lab/2023_cdiff_venturelli), a genome-scale metabolic model of an organism or community that the file does not name: 4 reactions and 2 genes.
The model file names no subsystems; reactions are grouped by the subsystem or pathway that their identifiers have in BiGG, VMH, KEGG or MetaCyc, so a group may be only a fragment of its pathway.

1. Beta glucosidase  cellobiose, EC 3.2.1.21, 3.2.1.74
   Cellobiose + H2O => 2 D-Glucose  (extracellular space)
   Genes: W298_S161_k141_29_11

2. Beta glucosidase  methyl alpha D glucoside, EC 3.2.1.21
   H2O + Alpha Methyl D glucoside => D-Glucose + Methanol  (extracellular space)
   Genes: W298_S161_k141_29_11

3. Beta glucosidase, EC 3.2.1.21
   H2O + Beta Methylglucoside => D-Glucose + Methanol  (extracellular space)
   Genes: W298_S161_k141_29_11

4. Salicin 6 phosphate glucohydrolase, EC 3.2.1.86
   H2O + Salicin 6-phosphate => 2 Hydroxymethyl phenol + D-Glucose 6-phosphate  (cytosol)
   Genes: W298_S161_k141_29_11 or (W298_S161_k141_29_11 and W298_S161_k141_29_158)

Subsystem: Carbohydrates and related molecules